Pathway: Microbial metabolism in diverse environments - Aeribacillus composti (part 1 of 2)
KEGG pathway acop01120
Organism: Aeribacillus composti (Prokaryotes > Bacteria > Bacilli > Aeribacillus)
Derived from the reference map by orthology, which does not show that the pathway is active here.
Class: Pathway map

## Catechol meta-cleavage, catechol => acetyl-CoA / 4-methylcatechol => propanoyl-CoA (module M00569, complete in this genome)
1. Catechol <=> 2-Hydroxymuconate semialdehyde. Catechol + Oxygen <=> 2-Hydroxymuconate semialdehyde (R00816, EC 1.13.11.2). Catalysed by catechol 2,3-dioxygenase: RI196_07890; catechol 2,3-dioxygenase: RI196_01825.
2. 2-Hydroxymuconate semialdehyde <=> 2-Hydroxymuconate. 2-Hydroxymuconate semialdehyde + NAD+ + H2O <=> 2-Hydroxymuconate + NADH + H+ (R02762, EC 1.2.1.85). Catalysed by aminomuconate-semialdehyde/2-hydroxymuconate-6-semialdehyde dehydrogenase: RI196_01670.
3. 2-Hydroxymuconate <=> gamma-Oxalocrotonate (R03966, EC 5.3.2.6). Catalysed by 4-oxalocrotonate tautomerase: RI196_01090, RI196_01645, RI196_07900.
4. gamma-Oxalocrotonate <=> 2-Hydroxy-2,4-pentadienoate. gamma-Oxalocrotonate <=> 2-Hydroxy-2,4-pentadienoate + CO2 (R02602, EC 4.1.1.77). Catalysed by 2-oxo-3-hexenedioate decarboxylase: RI196_01650.
* Alternative to steps 2-4: 2-Hydroxymuconate semialdehyde <=> 2-Hydroxy-2,4-pentadienoate. 2-Hydroxy-2,4-pentadienoate + Formate <=> 2-Hydroxymuconate semialdehyde + H2O (R02604, EC 3.7.1.9). Catalysed by 2-hydroxymuconate-semialdehyde hydrolase: RI196_07895.
5. 2-Hydroxy-2,4-pentadienoate <=> 4-Hydroxy-2-oxopentanoate. 2-Hydroxy-2,4-pentadienoate + H2O <=> 4-Hydroxy-2-oxopentanoate (R02601, EC 4.2.1.80). Catalysed by 2-keto-4-pentenoate hydratase: RI196_01665.
6. 4-Hydroxy-2-oxopentanoate <=> Pyruvate + Acetaldehyde. Acetaldehyde + Pyruvate <=> 4-Hydroxy-2-oxopentanoate (R00750, EC 4.1.3.39). Catalysed by 4-hydroxy 2-oxovalerate aldolase: dmpG (RI196_01655).
7. Acetaldehyde <=> Acetyl-CoA. Acetaldehyde + CoA + NAD+ <=> Acetyl-CoA + NADH + H+ (R00228, EC 1.2.1.10). Catalysed by acetaldehyde dehydrogenase (acetylating): RI196_09005; acetaldehyde dehydrogenase: RI196_01660.
8. New starting compound: 4-Methylcatechol <=> 2-Hydroxy-5-methyl-cis,cis-muconic semialdehyde. 4-Methylcatechol + Oxygen <=> 2-Hydroxy-5-methyl-cis,cis-muconic semialdehyde (R05295, EC 1.13.11.2). Catalysed by catechol 2,3-dioxygenase: RI196_07890; catechol 2,3-dioxygenase: RI196_01825.
9. 2-Hydroxy-5-methyl-cis,cis-muconic semialdehyde <=> 2-Hydroxy-5-methyl-cis,cis-muconate. 2-Hydroxy-5-methyl-cis,cis-muconic semialdehyde + NAD+ + H2O <=> 2-Hydroxy-5-methyl-cis,cis-muconate + NADH + H+ (R05353, EC 1.2.1.85). Catalysed by aminomuconate-semialdehyde/2-hydroxymuconate-6-semialdehyde dehydrogenase: RI196_01670.
10. 2-Hydroxy-5-methyl-cis,cis-muconate <=> 2-Oxo-5-methyl-cis-muconate (R05389, EC 5.3.2.6). Catalysed by 4-oxalocrotonate tautomerase: RI196_01090, RI196_01645, RI196_07900.
11. 2-Oxo-5-methyl-cis-muconate <=> 2-Hydroxy-cis-hex-2,4-dienoate. 2-Oxo-5-methyl-cis-muconate <=> 2-Hydroxy-cis-hex-2,4-dienoate + CO2 (R05374, EC 4.1.1.77). Catalysed by 2-oxo-3-hexenedioate decarboxylase: RI196_01650.
* Alternative to steps 9-11: 2-Hydroxy-5-methyl-cis,cis-muconic semialdehyde <=> 2-Hydroxy-cis-hex-2,4-dienoate. 2-Hydroxy-5-methyl-cis,cis-muconic semialdehyde + H2O <=> Formate + 2-Hydroxy-cis-hex-2,4-dienoate (R05865, EC 3.7.1.9). Catalysed by 2-hydroxymuconate-semialdehyde hydrolase: RI196_07895.
12. 2-Hydroxy-cis-hex-2,4-dienoate <=> 4-Hydroxy-2-oxohexanoic acid. Reaction R05864. No gene is listed for this step.
13. 4-Hydroxy-2-oxohexanoic acid <=> Pyruvate + Propanal. Reaction R05298. No gene is listed for this step.
14. Propanal <=> Propanoyl-CoA. Reaction R09097. No gene is listed for this step.

## Pentose phosphate pathway (Pentose phosphate cycle) (module M00004, complete in this genome)
1. beta-D-Glucose 6-phosphate <=> D-Glucono-1,5-lactone 6-phosphate. beta-D-Glucose 6-phosphate + NADP+ <=> D-Glucono-1,5-lactone 6-phosphate + NADPH + H+ (R02736, EC 1.1.1.363, 1.1.1.49). Catalysed by glucose-6-phosphate 1-dehydrogenase: zwf (RI196_12210). Alternatively: beta-D-Glucose 6-phosphate + NAD+ <=> D-Glucono-1,5-lactone 6-phosphate + NADH + H+ (R10907, EC 1.1.1.363). Catalysed by glucose-6-phosphate 1-dehydrogenase: zwf.
2. D-Glucono-1,5-lactone 6-phosphate <=> 6-Phospho-D-gluconate. D-Glucono-1,5-lactone 6-phosphate + H2O <=> 6-Phospho-D-gluconate (R02035, EC 3.1.1.31). Catalysed by 6-phosphogluconolactonase: RI196_05240.
3. 6-Phospho-D-gluconate <=> D-Ribulose 5-phosphate. 6-Phospho-D-gluconate + NADP+ <=> D-Ribulose 5-phosphate + CO2 + NADPH + H+ (R01528, EC 1.1.1.44). Catalysed by 6-phosphogluconate dehydrogenase: gndA (RI196_12295). Alternatively: 6-Phospho-D-gluconate + NAD+ <=> D-Ribulose 5-phosphate + CO2 + NADH + H+ (R10221, EC 1.1.1.343). Catalysed by 6-phosphogluconate dehydrogenase: gndA.
4. D-Ribulose 5-phosphate <=> D-Xylulose 5-phosphate (R01529, EC 5.1.3.1). Catalysed by ribulose-phosphate 3-epimerase: rpe (RI196_01420), rpe (RI196_10945), RI196_18170.
5. From the product of step 3: D-Ribulose 5-phosphate <=> D-Ribose 5-phosphate. D-Ribose 5-phosphate <=> D-Ribulose 5-phosphate (R01056, EC 5.3.1.6). Catalysed by ribose 5-phosphate isomerase B: rpiB (RI196_10230), rpiB (RI196_17560).
6. D-Ribose 5-phosphate + D-Xylulose 5-phosphate <=> Sedoheptulose 7-phosphate + D-Glyceraldehyde 3-phosphate. Sedoheptulose 7-phosphate + D-Glyceraldehyde 3-phosphate <=> D-Ribose 5-phosphate + D-Xylulose 5-phosphate (R01641, EC 2.2.1.1). Catalysed by transketolase: tkt (RI196_09595), tkt (RI196_10210).
7. Sedoheptulose 7-phosphate + D-Glyceraldehyde 3-phosphate <=> D-Erythrose 4-phosphate + D-Fructose 6-phosphate (R08575, EC 2.2.1.2). Catalysed by transaldolase: RI196_03100, fsa (RI196_10215), fsa (RI196_17640).
8. D-Erythrose 4-phosphate + D-Xylulose 5-phosphate <=> D-Fructose 6-phosphate + D-Glyceraldehyde 3-phosphate. D-Fructose 6-phosphate + D-Glyceraldehyde 3-phosphate <=> D-Erythrose 4-phosphate + D-Xylulose 5-phosphate (R01067, EC 2.2.1.1). Catalysed by transketolase: tkt.
9. D-Fructose 6-phosphate <=> alpha-D-Glucose 6-phosphate. alpha-D-Glucose 6-phosphate <=> D-Fructose 6-phosphate (R13199, EC 5.3.1.9). Catalysed by glucose-6-phosphate isomerase: RI196_04600.
10. alpha-D-Glucose 6-phosphate <=> beta-D-Glucose 6-phosphate (R02739, EC 5.3.1.9). Catalysed by glucose-6-phosphate isomerase: RI196_04600.

## Methylcitrate cycle (module M00982, complete in this genome)
1. Oxaloacetate + Propanoyl-CoA <=> 2-Methylcitrate. 2-Methylcitrate + CoA <=> Propanoyl-CoA + Oxaloacetate + H2O (R00931, EC 2.3.3.5). Catalysed by 2-methylcitrate synthase: citZ (RI196_13855).
2. 2-Methylcitrate <=> 2-Methyl-trans-aconitate. Reaction R11263. No gene is listed for this step.
3. 2-Methyl-trans-aconitate <=> (Z)-But-2-ene-1,2,3-tricarboxylate. Reaction R11264. No gene is listed for this step.
* Alternative to steps 2-3: 2-Methylcitrate <=> (Z)-But-2-ene-1,2,3-tricarboxylate. 2-Methylcitrate <=> (Z)-But-2-ene-1,2,3-tricarboxylate + H2O (R04424, EC 4.2.1.79). Catalysed by 2-methylcitrate dehydratase: RI196_08740.
4. (Z)-But-2-ene-1,2,3-tricarboxylate <=> (2S,3R)-3-Hydroxybutane-1,2,3-tricarboxylate. (2S,3R)-3-Hydroxybutane-1,2,3-tricarboxylate <=> (Z)-But-2-ene-1,2,3-tricarboxylate + H2O (R04425, EC 4.2.1.99). Catalysed by aconitate hydratase A / 2-methylisocitrate dehydratase: acnA (RI196_09545).
5. (2S,3R)-3-Hydroxybutane-1,2,3-tricarboxylate <=> Succinate. (2S,3R)-3-Hydroxybutane-1,2,3-tricarboxylate <=> Pyruvate + Succinate (R00409, EC 4.1.3.30). Catalysed by isocitrate/methylisocitrate lyase: aceA (RI196_05055); methylisocitrate lyase: prpB (RI196_08735).
6. Succinate <=> Fumarate. Quinone + Succinate <=> Hydroquinone + Fumarate (R02164, EC 1.3.5.1). Catalysed by succinate dehydrogenase flavoprotein subunit: sdhA (RI196_13630); succinate dehydrogenase iron-sulfur subunit: sdhB (RI196_13625); succinate dehydrogenase cytochrome b subunit: RI196_13635.
7. Fumarate <=> (S)-Malate. (S)-Malate <=> Fumarate + H2O (R01082, EC 4.2.1.2). Catalysed by fumarate hydratase, class I: RI196_15830; fumarate hydratase, class II: fumC (RI196_04170).
8. (S)-Malate <=> Oxaloacetate. (S)-Malate + NAD+ <=> Oxaloacetate + NADH + H+ (R00342, EC 1.1.1.37). Catalysed by malate dehydrogenase: RI196_08715, mdh (RI196_13845). Alternatively: (S)-Malate + Quinone <=> Oxaloacetate + Hydroquinone (R00361, EC 1.1.5.4). Catalysed by malate dehydrogenase (quinone): RI196_16520.

## Homoprotocatechuate degradation, homoprotocatechuate => 2-oxohept-3-enedioate (module M00533, complete in this genome)
1. 3,4-Dihydroxyphenylacetate <=> 2-Hydroxy-5-carboxymethylmuconate semialdehyde. 3,4-Dihydroxyphenylacetate + Oxygen <=> 2-Hydroxy-5-carboxymethylmuconate semialdehyde (R03303, EC 1.13.11.15). Catalysed by 3,4-dihydroxyphenylacetate 2,3-dioxygenase: RI196_01640.
2. 2-Hydroxy-5-carboxymethylmuconate semialdehyde <=> 5-Carboxymethyl-2-hydroxymuconate. 2-Hydroxy-5-carboxymethylmuconate semialdehyde + NAD+ + H2O <=> 5-Carboxymethyl-2-hydroxymuconate + NADH + H+ (R04418, EC 1.2.1.60). Catalysed by 5-carboxymethyl-2-hydroxymuconic-semialdehyde dehydrogenase: hpaE (RI196_16860).
3. 5-Carboxymethyl-2-hydroxymuconate <=> 5-Carboxy-2-oxohept-3-enedioate (R04379, EC 5.3.3.10). Catalysed by 5-carboxymethyl-2-hydroxymuconate isomerase: RI196_16865.
4. 5-Carboxy-2-oxohept-3-enedioate <=> 2-Hydroxyhepta-2,4-dienedioate. 5-Carboxy-2-oxohept-3-enedioate <=> 2-Hydroxyhepta-2,4-dienedioate + CO2 (R04380, EC 4.1.1.68). Catalysed by 5-oxopent-3-ene-1,2,5-tricarboxylate decarboxylase / 2-hydroxyhepta-2,4-diene-1,7-dioate isomerase: RI196_16870, RI196_16875.
5. 2-Hydroxyhepta-2,4-dienedioate <=> 2-Oxohept-3-enedioate. 2-Oxohept-3-enedioate <=> 2-Hydroxyhepta-2,4-dienedioate (R04134, EC 5.3.3.-). Catalysed by 5-oxopent-3-ene-1,2,5-tricarboxylate decarboxylase / 2-hydroxyhepta-2,4-diene-1,7-dioate isomerase: RI196_16870, RI196_16875.

## Phosphate acetyltransferase-acetate kinase pathway, acetyl-CoA => acetate (module M00579, complete in this genome)
1. Acetyl-CoA <=> Acetyl phosphate. Acetyl-CoA + Orthophosphate <=> CoA + Acetyl phosphate (R00230, EC 2.3.1.8). Catalysed by phosphate acetyltransferase: pta (RI196_17745).
2. Acetyl phosphate <=> Acetate. ATP + Acetate <=> ADP + Acetyl phosphate (R00315, EC 2.7.2.1). Catalysed by acetate kinase: RI196_13955.

## Reductive pentose phosphate cycle (Calvin cycle) (module M00165, partly present)
1. CO2 + D-Ribulose 1,5-bisphosphate <=> 3-Phospho-D-glycerate. Reaction R00024. No gene is listed for this step.
2. 3-Phospho-D-glycerate <=> 3-Phospho-D-glyceroyl phosphate. ATP + 3-Phospho-D-glycerate <=> ADP + 3-Phospho-D-glyceroyl phosphate (R01512, EC 2.7.2.3). Catalysed by phosphoglycerate kinase: RI196_04105.
3. 3-Phospho-D-glyceroyl phosphate <=> D-Glyceraldehyde 3-phosphate. D-Glyceraldehyde 3-phosphate + Orthophosphate + NAD+ <=> 3-Phospho-D-glyceroyl phosphate + NADH + H+ (R01061, EC 1.2.1.12, 1.2.1.59). Catalysed by glyceraldehyde 3-phosphate dehydrogenase (phosphorylating): gap (RI196_04100); glyceraldehyde-3-phosphate dehydrogenase (NAD(P)+) (phosphorylating): RI196_13800. Alternatively: D-Glyceraldehyde 3-phosphate + Orthophosphate + NADP+ <=> 3-Phospho-D-glyceroyl phosphate + NADPH + H+ (R01063, EC 1.2.1.59). Catalysed by glyceraldehyde-3-phosphate dehydrogenase (NAD(P)+) (phosphorylating): RI196_13800.
4. D-Glyceraldehyde 3-phosphate <=> Glycerone phosphate (R01015, EC 5.3.1.1). Catalysed by triosephosphate isomerase (TIM): tpiA (RI196_04110).
5. D-Glyceraldehyde 3-phosphate + Glycerone phosphate <=> D-Fructose 1,6-bisphosphate. D-Fructose 1,6-bisphosphate <=> Glycerone phosphate + D-Glyceraldehyde 3-phosphate (R01068, EC 4.1.2.13). Catalysed by fructose-bisphosphate aldolase, class II: RI196_02245, RI196_09220, RI196_17645.
6. D-Fructose 1,6-bisphosphate <=> D-Fructose 6-phosphate. D-Fructose 1,6-bisphosphate + H2O <=> D-Fructose 6-phosphate + Orthophosphate (R00762, EC 3.1.3.11). Catalysed by fructose-1,6-bisphosphatase II: glpX (RI196_10225), glpX (RI196_17630).
7. D-Fructose 6-phosphate + D-Glyceraldehyde 3-phosphate <=> D-Erythrose 4-phosphate + D-Xylulose 5-phosphate. Reaction R01067 (tkt), as in step 8 of module M00004.
8. D-Erythrose 4-phosphate + Glycerone phosphate <=> Sedoheptulose 1,7-bisphosphate. Sedoheptulose 1,7-bisphosphate <=> Glycerone phosphate + D-Erythrose 4-phosphate (R01829, EC 4.1.2.13). Catalysed by fructose-bisphosphate aldolase, class II: RI196_02245, RI196_09220, RI196_17645.
9. From the product of step 7: D-Erythrose 4-phosphate + D-Fructose 6-phosphate <=> Sedoheptulose 7-phosphate + D-Glyceraldehyde 3-phosphate. Reaction R08575 (RI196_03100, fsa), as in step 7 of module M00004.
10. From the product of step 8: Sedoheptulose 1,7-bisphosphate <=> Sedoheptulose 7-phosphate. Reaction R01845. No gene is listed for this step.
11. Sedoheptulose 7-phosphate + D-Glyceraldehyde 3-phosphate <=> D-Ribose 5-phosphate + D-Xylulose 5-phosphate. Reaction R01641 (tkt), as in step 6 of module M00004.
12. D-Ribose 5-phosphate <=> D-Ribulose 5-phosphate. Reaction R01056 (rpiB), as in step 5 of module M00004.
13. From the product of step 11: D-Xylulose 5-phosphate <=> D-Ribulose 5-phosphate. Reaction R01529 (rpe, RI196_18170), as in step 4 of module M00004.
14. D-Ribulose 5-phosphate <=> D-Ribulose 1,5-bisphosphate. Reaction R01523. No gene is listed for this step.

## Reductive citrate cycle (Arnon-Buchanan cycle) (module M00173, partly present)
1. Acetyl-CoA <=> Pyruvate. 2 Reduced ferredoxin + Acetyl-CoA + CO2 + 2 H+ <=> 2 Oxidized ferredoxin + Pyruvate + CoA (R01196, EC 1.2.7.11). Catalysed by 2-oxoglutarate/2-oxoacid ferredoxin oxidoreductase subunit alpha: RI196_10370; 2-oxoglutarate/2-oxoacid ferredoxin oxidoreductase subunit beta: RI196_10365.
2. Pyruvate <=> Phosphoenolpyruvate. Reaction R00199 or R00206. No gene is listed for this step.
3. Phosphoenolpyruvate <=> Oxaloacetate. Reaction R00345. No gene is listed for this step.
* Alternative to steps 2-3: Pyruvate <=> Oxaloacetate. ATP + Pyruvate + HCO3- <=> ADP + Orthophosphate + Oxaloacetate (R00344, EC 6.4.1.1). Catalysed by pyruvate carboxylase: pyc (RI196_08140).
4. Oxaloacetate <=> (S)-Malate. Reaction R00342 (RI196_08715, mdh), as in step 8 of module M00982.
5. (S)-Malate <=> Fumarate. Reaction R01082 (RI196_15830, fumC), as in step 7 of module M00982.
6. Fumarate <=> Succinate. Reaction R02164 (sdhA, sdhB, RI196_13635), as in step 6 of module M00982.
7. Succinate <=> Succinyl-CoA. ATP + Succinate + CoA <=> ADP + Orthophosphate + Succinyl-CoA (R00405, EC 6.2.1.5). Catalysed by succinyl-CoA synthetase alpha subunit: sucD (RI196_10805); succinyl-CoA synthetase beta subunit: sucC (RI196_10810).
8. Succinyl-CoA <=> 2-Oxoglutarate. 2 Reduced ferredoxin + Succinyl-CoA + CO2 + 2 H+ <=> 2 Oxidized ferredoxin + 2-Oxoglutarate + CoA (R01197, EC 1.2.7.11, 1.2.7.3). Catalysed by 2-oxoglutarate/2-oxoacid ferredoxin oxidoreductase subunit alpha: RI196_10370; 2-oxoglutarate/2-oxoacid ferredoxin oxidoreductase subunit beta: RI196_10365.
9. 2-Oxoglutarate <=> Isocitrate. Isocitrate + NADP+ <=> 2-Oxoglutarate + CO2 + NADPH + H+ (R00267, EC 1.1.1.42). Catalysed by isocitrate dehydrogenase: icd (RI196_13850).
10. Isocitrate <=> cis-Aconitate. Isocitrate <=> cis-Aconitate + H2O (R01900, EC 4.2.1.3). Catalysed by aconitate hydratase: acnA.
11. cis-Aconitate <=> Citrate. Citrate <=> cis-Aconitate + H2O (R01325, EC 4.2.1.3). Catalysed by aconitate hydratase: acnA.
12. Citrate <=> (3S)-Citryl-CoA. Reaction R01322. No gene is listed for this step.
13. (3S)-Citryl-CoA <=> Oxaloacetate + Acetyl-CoA. Reaction R00354. No gene is listed for this step.

## Formaldehyde assimilation, ribulose monophosphate pathway (module M00345, partly present)
1. D-Ribulose 5-phosphate + Formaldehyde <=> D-arabino-Hex-3-ulose 6-phosphate. Reaction R05338. No gene is listed for this step.
2. D-arabino-Hex-3-ulose 6-phosphate <=> D-Fructose 6-phosphate (R05339, EC 5.3.1.27). Catalysed by 6-phospho-3-hexuloisomerase: hxlB (RI196_18165).
3. D-Fructose 6-phosphate <=> D-Fructose 1,6-bisphosphate. ATP + D-Fructose 6-phosphate <=> ADP + D-Fructose 1,6-bisphosphate (R00756, EC 2.7.1.11). Catalysed by 6-phosphofructokinase 1: pfkA (RI196_07045), RI196_09200, pfkA (RI196_13870).
4. D-Fructose 1,6-bisphosphate <=> D-Glyceraldehyde 3-phosphate. Reaction R01068 (RI196_02245, RI196_09220, RI196_17645), as in step 5 of module M00165.

## Assimilatory sulfate reduction, sulfate => H2S (module M00176, partly present)
1. Sulfate <=> Adenylyl sulfate. ATP + Sulfate <=> Diphosphate + Adenylyl sulfate (R00529, EC 2.7.7.4). Catalysed by sulfate adenylyltransferase: sat (RI196_11045).
2. Adenylyl sulfate <=> 3'-Phosphoadenylyl sulfate. ATP + Adenylyl sulfate <=> ADP + 3'-Phosphoadenylyl sulfate (R00509, EC 2.7.1.25). Catalysed by adenylylsulfate kinase: cysC (RI196_11040).
3. 3'-Phosphoadenylyl sulfate <=> Sulfite. Thioredoxin + 3'-Phosphoadenylyl sulfate <=> Thioredoxin disulfide + Sulfite + Adenosine 3',5'-bisphosphate (R02021, EC 1.8.4.8). Catalysed by phosphoadenosine phosphosulfate reductase: RI196_11050.
4. Sulfite <=> Hydrogen sulfide. Reaction R00858 or R00859. No gene is listed for this step.

## Further reactions
* Acetyl-CoA <=> Malonyl-CoA. ATP + Acetyl-CoA + HCO3- <=> ADP + Orthophosphate + Malonyl-CoA (R00742, EC 6.4.1.2). Catalysed by acetyl-CoA carboxylase, biotin carboxylase subunit: RI196_09155, accC (RI196_10150), accC (RI196_12430); acetyl-CoA carboxylase carboxyl transferase subunit alpha: accA (RI196_13875); acetyl-CoA carboxylase carboxyl transferase subunit beta: accD (RI196_13880); acetyl-CoA carboxylase biotin carboxyl carrier protein: RI196_09160, RI196_10155, accB (RI196_12435).
* Propenoyl-CoA <=> Propanoyl-CoA. Propanoyl-CoA + NADP+ <=> Propenoyl-CoA + NADPH + H+ (R00919, EC 1.3.1.-). Catalysed by acrylyl-CoA reductase (NADPH): RI196_02920.
* (S)-3-Hydroxybutanoyl-CoA <=> Acetoacetyl-CoA. (S)-3-Hydroxybutanoyl-CoA + NAD+ <=> Acetoacetyl-CoA + NADH + H+ (R01975, EC 1.1.1.35). Catalysed by 3-hydroxyacyl-CoA dehydrogenase: RI196_04220.
* Acetoacetyl-CoA <=> Acetyl-CoA. 2 Acetyl-CoA <=> CoA + Acetoacetyl-CoA (R00238, EC 2.3.1.16, 2.3.1.9). Catalysed by acetyl-CoA C-acetyltransferase: RI196_03140, RI196_07405, RI196_07430, RI196_14685; acetyl-CoA acyltransferase: RI196_04225.
* Oxaloacetate + Acetyl-CoA <=> Citrate. Citrate + CoA <=> Acetyl-CoA + H2O + Oxaloacetate (R00351, EC 2.3.3.1, 2.3.3.5). Catalysed by citrate synthase: mmgD (RI196_08745), citZ.
* Isocitrate <=> Oxalosuccinate. Isocitrate + NADP+ <=> Oxalosuccinate + NADPH + H+ (R01899, EC 1.1.1.42). Catalysed by isocitrate dehydrogenase: icd.
* Oxalosuccinate <=> 2-Oxoglutarate. Oxalosuccinate <=> 2-Oxoglutarate + CO2 (R00268, EC 1.1.1.42). Catalysed by isocitrate dehydrogenase: icd.
* 2-Oxoglutarate <=> L-Glutamate. L-Glutamate + NADP+ + H2O <=> 2-Oxoglutarate + Ammonia + NADPH + H+ (R00248, EC 1.4.1.13, 1.4.1.4). Catalysed by glutamate dehydrogenase (NADP+): gdhA (RI196_09620); glutamate synthase (NADPH) large chain: gltB (RI196_12310); glutamate synthase (NADPH) small chain: RI196_12305.
* 5-Aminopentanoate <=> 5-Oxopentanoate. 5-Aminopentanoate + 2-Oxoglutarate <=> 5-Oxopentanoate + L-Glutamate (R02274, EC 2.6.1.48). Catalysed by 4-aminobutyrate aminotransferase / (S)-3-amino-2-methylpropionate transaminase / 5-aminovalerate transaminase: gabT (RI196_17130).
* 5-Oxopentanoate <=> Glutarate. 5-Oxopentanoate + NAD+ + H2O <=> Glutarate + NADH + H+ (R02401, EC 1.2.1.20). Catalysed by succinate-semialdehyde dehydrogenase / glutarate-semialdehyde dehydrogenase: RI196_02970, RI196_17125.
* (S)-2-Hydroxyglutarate <=> 2-Oxoglutarate. (S)-2-Hydroxyglutarate + Quinone <=> 2-Oxoglutarate + Hydroquinone (R12217, EC 1.1.5.13). Catalysed by (S)-2-hydroxyglutarate dehydrogenase: lhgO (RI196_00095).
* Glycine <=> L-Serine. 5,10-Methylenetetrahydrofolate + Glycine + H2O <=> Tetrahydrofolate + L-Serine (R00945, EC 2.1.2.1). Catalysed by glycine hydroxymethyltransferase: glyA (RI196_17550).
* Hydroxypyruvate <=> D-Glycerate. D-Glycerate + NAD+ <=> Hydroxypyruvate + NADH + H+ (R01388, EC 1.1.1.26, 1.1.1.81). Catalysed by glyoxylate reductase: RI196_04375; glyoxylate/hydroxypyruvate/2-ketogluconate reductase: RI196_16920.
* D-Glycerate <=> 2-Phospho-D-glycerate. D-Glycerate + ATP <=> 2-Phospho-D-glycerate + ADP (R08572, EC 2.7.1.165). Catalysed by glycerate 2-kinase: RI196_03645.
* 2-Phospho-D-glycerate <=> Phosphoenolpyruvate. 2-Phospho-D-glycerate <=> Phosphoenolpyruvate + H2O (R00658, EC 4.2.1.11). Catalysed by enolase 1/2/3: eno (RI196_04120).
* trans-3-Hydroxycinnamate <=> trans-2,3-Dihydroxycinnamate. trans-3-Hydroxycinnamate + Oxygen + NADH + H+ <=> trans-2,3-Dihydroxycinnamate + H2O + NAD+ (R06787, EC 1.14.13.127). Catalysed by 3-(3-hydroxy-phenyl)propionate hydroxylase: RI196_03305.
* 4-Methylbenzyl alcohol <=> p-Tolualdehyde. 4-Methylbenzyl alcohol + NAD+ <=> p-Tolualdehyde + NADH + H+ (R05282, EC 1.1.1.90). Catalysed by aryl-alcohol dehydrogenase: RI196_02910, RI196_05990.
* 2-Methylbenzyl alcohol <=> 2-Methylbenzaldehyde. 2-Methylbenzyl alcohol + NAD+ <=> 2-Methylbenzaldehyde + NADH + H+ (R05348, EC 1.1.1.90). Catalysed by aryl-alcohol dehydrogenase: RI196_02910, RI196_05990.
* 3-Methylbenzyl alcohol <=> 3-Methylbenzaldehyde. 3-Methylbenzyl alcohol + NAD+ <=> 3-Methylbenzaldehyde + NADH + H+ (R05347, EC 1.1.1.90). Catalysed by aryl-alcohol dehydrogenase: RI196_02910, RI196_05990.
* Phenylacetic acid <=> Phenylacetyl-CoA. ATP + Phenylacetic acid + CoA <=> AMP + Diphosphate + Phenylacetyl-CoA (R02539, EC 6.2.1.30). Catalysed by phenylacetate-CoA ligase: RI196_03315, RI196_10165.
* Phenylacetyl-CoA <=> 2-(1,2-Epoxy-1,2-dihydrophenyl)acetyl-CoA. Phenylacetyl-CoA + Oxygen + NADPH + H+ <=> 2-(1,2-Epoxy-1,2-dihydrophenyl)acetyl-CoA + H2O + NADP+ (R09838, EC 1.14.13.149). Catalysed by ring-1,2-phenylacetyl-CoA epoxidase subunit PaaA: RI196_06460; ring-1,2-phenylacetyl-CoA epoxidase subunit PaaC: RI196_06475.
* (3S)-3-Hydroxyadipyl-CoA <=> 3-Oxoadipyl-CoA. (3S)-3-Hydroxyadipyl-CoA + NAD+ <=> 3-Oxoadipyl-CoA + NADH + H+ (R06941, EC 1.1.1.157). Catalysed by 3-hydroxybutyryl-CoA dehydrogenase: RI196_03280, RI196_06425, RI196_06430.
* 3-Oxoadipyl-CoA <=> Succinyl-CoA. Succinyl-CoA + Acetyl-CoA <=> CoA + 3-Oxoadipyl-CoA (R00829, EC 2.3.1.16). Catalysed by acetyl-CoA acyltransferase: RI196_04225.
* Acetate <=> Acetyl-CoA. ATP + Acetate + CoA <=> AMP + Diphosphate + Acetyl-CoA (R00235, EC 6.2.1.1). Catalysed by acetyl-CoA synthetase: acsA (RI196_14220).
* 10-Formyltetrahydrofolate <=> 5,10-Methenyltetrahydrofolate. 5,10-Methenyltetrahydrofolate + H2O <=> 10-Formyltetrahydrofolate + H+ (R01655, EC 3.5.4.9). Catalysed by methylenetetrahydrofolate dehydrogenase (NADP+) / methenyltetrahydrofolate cyclohydrolase: folD (RI196_12415).
* 5,10-Methenyltetrahydrofolate <=> 5,10-Methylenetetrahydrofolate. 5,10-Methylenetetrahydrofolate + NADP+ <=> 5,10-Methenyltetrahydrofolate + NADPH (R01220, EC 1.5.1.5). Catalysed by methylenetetrahydrofolate dehydrogenase (NADP+) / methenyltetrahydrofolate cyclohydrolase: folD.
* 5,10-Methylenetetrahydrofolate <=> 5-Methyltetrahydrofolate. 5-Methyltetrahydrofolate + NAD+ <=> 5,10-Methylenetetrahydrofolate + NADH + H+ (R07168, EC 1.5.1.54). Catalysed by methionine synthase / methylenetetrahydrofolate reductase (NADH): RI196_05310.
* (2R)-3-Sulfolactate <=> 3-Sulfopyruvate. (2R)-3-Sulfolactate + NAD+ <=> 3-Sulfopyruvate + NADH + H+ (R07136, EC 1.1.1.37). Catalysed by malate dehydrogenase: RI196_08715, mdh.
* L-Aspartate <=> 4-Phospho-L-aspartate. ATP + L-Aspartate <=> ADP + 4-Phospho-L-aspartate (R00480, EC 2.7.2.4). Catalysed by aspartate kinase: RI196_06730, dapG (RI196_10470).
* 4-Phospho-L-aspartate <=> L-Aspartate 4-semialdehyde. L-Aspartate 4-semialdehyde + Orthophosphate + NADP+ <=> 4-Phospho-L-aspartate + NADPH + H+ (R02291, EC 1.2.1.11). Catalysed by aspartate-semialdehyde dehydrogenase: asd (RI196_10475).
* Cyclohexane-1-carboxylate <=> Cyclohexane-1-carbonyl-CoA. Cyclohexane-1-carboxylate + CoA + ATP <=> Cyclohexane-1-carbonyl-CoA + AMP + Diphosphate (R05620, EC 6.2.1.-). Catalysed by cyclohexanecarboxylate-CoA ligase: RI196_06255.
* Ascorbate <=> L-Ascorbate 6-phosphate. Protein N(pi)-phospho-L-histidine + Ascorbate <=> Protein histidine + L-Ascorbate 6-phosphate (R07671, EC 2.7.1.194). Catalysed by ascorbate PTS system EIIA or EIIAB component: RI196_09195, RI196_18155; ascorbate PTS system EIIB component: RI196_09205; ascorbate PTS system EIIC component: RI196_09210.
* 3-Oxopropanoate <=> Acetyl-CoA. 3-Oxopropanoate + CoA + NAD+ <=> Acetyl-CoA + CO2 + NADH + H+ (R00705, EC 1.2.1.18, 1.2.1.27). Catalysed by malonate-semialdehyde dehydrogenase (acetylating) / methylmalonate-semialdehyde dehydrogenase: iolA (RI196_02190).
* 3-Oxopropanoate <=> Acetyl-CoA. 3-Oxopropanoate + CoA + NADP+ <=> Acetyl-CoA + CO2 + NADPH + H+ (R00706, EC 1.2.1.18). Catalysed by malonate-semialdehyde dehydrogenase (acetylating) / methylmalonate-semialdehyde dehydrogenase: iolA.
* Oxaloacetate <=> Phosphoenolpyruvate. ATP + Oxaloacetate <=> ADP + Phosphoenolpyruvate + CO2 (R00341, EC 4.1.1.49). Catalysed by phosphoenolpyruvate carboxykinase (ATP): pckA (RI196_04845).
* Benzyl alcohol <=> Benzaldehyde. Benzyl alcohol + NAD+ <=> Benzaldehyde + NADH + H+ (R01763, EC 1.1.1.90). Catalysed by aryl-alcohol dehydrogenase: RI196_02910, RI196_05990.
* Nitrite <=> Ammonia. Ammonia + 2 H2O + 6 Oxidized ferredoxin <=> Nitrite + 6 Reduced ferredoxin + 6 H+ (R00790, EC 1.7.7.1). Catalysed by ferredoxin-nitrite reductase: RI196_11035.
* Thiosulfate <=> Tetrathionate. 2 Thiosulfate + Decylubiquinone <=> Tetrathionate + Decylubiquinol (R07177, EC 1.8.5.2). Catalysed by thiosulfate dehydrogenase (quinone) large subunit: RI196_15195.
* Acetaldehyde <=> Acetate. Acetaldehyde + NAD+ + H2O <=> Acetate + NADH + H+ (R00710, EC 1.2.1.3). Catalysed by aldehyde dehydrogenase (NAD+): RI196_08415, RI196_08625, RI196_09750, RI196_14795.
* Glycolate <=> Glyoxylate. Glycolate + NADP+ <=> Glyoxylate + NADPH + H+ (R00465, EC 1.1.1.79). Catalysed by glyoxylate/hydroxypyruvate/2-ketogluconate reductase: RI196_16920.
* Glycolate <=> Glyoxylate. Glycolate + Oxygen <=> Glyoxylate + Hydrogen peroxide (R00475, EC 1.1.3.15). Catalysed by glycolate dehydrogenase FAD-linked subunit: RI196_01310, RI196_02265, glcD (RI196_05925); glycolate dehydrogenase FAD-binding subunit: RI196_01300; glycolate dehydrogenase iron-sulfur subunit: RI196_01305, RI196_02260, RI196_05930.
* Glycolate <=> Glyoxylate. Glycolate + Acceptor <=> Glyoxylate + Reduced acceptor (R00476, EC 1.1.99.14). Catalysed by glycolate dehydrogenase FAD-linked subunit: RI196_01310, RI196_02265, glcD; glycolate dehydrogenase FAD-binding subunit: RI196_01300; glycolate dehydrogenase iron-sulfur subunit: RI196_01305, RI196_02260, RI196_05930.
* Glycolate <=> Glyoxylate. Glycolate + NAD+ <=> Glyoxylate + NADH + H+ (R00717, EC 1.1.1.26). Catalysed by glyoxylate reductase: RI196_04375.
* Succinate <=> Succinyl-CoA. Succinyl-CoA + Acetate <=> Acetyl-CoA + Succinate (R10343, EC 2.8.3.18). Catalysed by succinyl-CoA:acetate CoA-transferase: RI196_03635.
* (S)-Malate <=> Glyoxylate. (S)-Malate + CoA <=> Acetyl-CoA + H2O + Glyoxylate (R00472, EC 2.3.3.9). Catalysed by malate synthase: RI196_01315, aceB (RI196_05050).
* Pyruvate <=> Phosphoenolpyruvate. ATP + Pyruvate <=> ADP + Phosphoenolpyruvate (R00200, EC 2.7.1.40). Catalysed by pyruvate kinase: pyk (RI196_13865).
